A KEGG organism pathway
Organism: Corynebacterium amycolatum (Prokaryotes > Bacteria > Actinomycetota > Corynebacterium) (part 2 of 2)
Projected from a reference pathway through KEGG orthologs, so not all of it need apply to this organism.

[Further reactions]
* L-Arogenate <=> L-Phenylalanine. L-Arogenate <=> L-Phenylalanine + H2O + CO2 (R00691, EC 4.2.1.51). Catalysed by prephenate dehydratase: pheA.
* trans,trans-Farnesyl diphosphate <=> di-trans,poly-cis-Undecaprenyl diphosphate. trans,trans-Farnesyl diphosphate + 8 Isopentenyl diphosphate <=> di-trans,poly-cis-Undecaprenyl diphosphate + 8 Diphosphate (R06447, EC 2.5.1.31). Catalysed by undecaprenyl diphosphate synthase: I6I65_04420.
* Acetyl-CoA <=> Malonyl-CoA. ATP + Acetyl-CoA + HCO3- <=> ADP + Orthophosphate + Malonyl-CoA (R00742, EC 6.4.1.2). Catalysed by acetyl-CoA/propionyl-CoA/long-chain acyl-CoA carboxylase, biotin carboxylase, biotin carboxyl carrier protein: I6I65_05350.
* Acetaldehyde <=> Acetate. Acetaldehyde + NADP+ + H2O <=> Acetate + NADPH + H+ (R00711, EC 1.2.1.-). Catalysed by aldehyde dehydrogenase: I6I65_04345.
* Malonyl-CoA <=> Dodecanoyl-[acyl-carrier protein]. Malonyl-CoA + Acetyl-CoA <=> Dodecanoyl-[acyl-carrier protein] (R11671). Catalysed by 3-oxoacyl-[acyl-carrier protein] reductase: I6I65_05785.
* Pyruvate <=> Phosphoenolpyruvate. ATP + Pyruvate <=> ADP + Phosphoenolpyruvate (R00200, EC 2.7.1.40). Catalysed by pyruvate kinase: pyk (I6I65_03465), I6I65_07195.
* Pyruvate <=> Acetyl-CoA. Pyruvate + CoA + NAD+ <=> Acetyl-CoA + CO2 + NADH + H+ (R00209, EC 1.2.1.104). Catalysed by pyruvate dehydrogenase E1 component: aceE (I6I65_04245); dihydrolipoyl dehydrogenase: lpdA; pyruvate dehydrogenase E2 component (dihydrolipoyllysine-residue acetyltransferase): sucB (I6I65_04030).
* Oxaloacetate <=> Phosphoenolpyruvate. GTP + Oxaloacetate <=> GDP + Phosphoenolpyruvate + CO2 (R00431, EC 4.1.1.32). Catalysed by phosphoenolpyruvate carboxykinase (GTP): I6I65_06960.
* Oxaloacetate <=> Phosphoenolpyruvate. ITP + Oxaloacetate <=> IDP + Phosphoenolpyruvate + CO2 (R00726, EC 4.1.1.32). Catalysed by phosphoenolpyruvate carboxykinase (GTP): I6I65_06960.
* L-Tyrosine <=> 3-(4-Hydroxyphenyl)pyruvate. L-Tyrosine + 2-Oxoglutarate <=> 3-(4-Hydroxyphenyl)pyruvate + L-Glutamate (R00734, EC 2.6.1.9). Catalysed by histidinol-phosphate aminotransferase: I6I65_03550, I6I65_04200, I6I65_08095.
* all-trans-Neurosporene <=> beta-Zeacarotene (R04801, EC 5.5.1.19). Catalysed by lycopene beta-cyclase: I6I65_02495.
* Isopentenyl diphosphate + Geranyl diphosphate <=> 2-cis,6-trans-Farnesyl diphosphate. Geranyl diphosphate + Isopentenyl diphosphate <=> 2-cis,6-trans-Farnesyl diphosphate + Diphosphate (R08528, EC 2.5.1.68). Catalysed by short-chain Z-isoprenyl diphosphate synthase: I6I65_04800.
* Dimethylallyl diphosphate <=> tRNA containing 6-isopentenyladenosine. Dimethylallyl diphosphate + tRNA adenine <=> Diphosphate + tRNA containing 6-isopentenyladenosine (R01122, EC 2.5.1.75). Catalysed by tRNA dimethylallyltransferase: miaA (I6I65_01735).
* (S)-2-Acetolactate <=> (R)-Acetoin. (S)-2-Acetolactate <=> (R)-Acetoin + CO2 (R02948, EC 4.1.1.5). Catalysed by acetolactate decarboxylase: budA (I6I65_00490).
* L-Valine <=> 3-Methyl-2-oxobutanoic acid. L-Valine + Pyruvate <=> 3-Methyl-2-oxobutanoic acid + L-Alanine (R01215, EC 2.6.1.66). Catalysed by alanine-synthesizing transaminase: I6I65_06725, I6I65_07680.
* 2-Oxoglutarate <=> Succinyl-CoA. 2-Oxoglutarate + CoA + NAD+ <=> Succinyl-CoA + CO2 + NADH + H+ (R08549, EC 1.2.1.105). Catalysed by dihydrolipoyl dehydrogenase: lpdA; multifunctional 2-oxoglutarate metabolism enzyme: I6I65_00555.
* L-Glutamate <=> 2-Oxoglutarate. 2 L-Glutamate + NADP+ <=> L-Glutamine + 2-Oxoglutarate + NADPH + H+ (R00114, EC 1.4.1.13). Catalysed by glutamate synthase (NADPH) large chain: gltB (I6I65_07845); glutamate synthase (NADPH) small chain: I6I65_07850.
* L-Glutamate <=> L-Glutamyl 5-phosphate. ATP + L-Glutamate <=> ADP + L-Glutamyl 5-phosphate (R00239, EC 2.7.2.11). Catalysed by glutamate 5-kinase: I6I65_00005.
* L-Glutamate <=> N-Acetyl-L-glutamate. Acetyl-CoA + L-Glutamate <=> CoA + N-Acetyl-L-glutamate (R00259, EC 2.3.1.1). Catalysed by glutamate N-acetyltransferase / amino-acid N-acetyltransferase: argJ (I6I65_03215); N-acetylglutamate synthase: I6I65_06395.
* N-Acetyl-L-glutamate <=> N-Acetyl-L-glutamate 5-phosphate. ATP + N-Acetyl-L-glutamate <=> ADP + N-Acetyl-L-glutamate 5-phosphate (R02649, EC 2.7.2.8). Catalysed by acetylglutamate kinase: argB (I6I65_03210).
* Uroporphyrinogen I <=> Coproporphyrinogen I. Uroporphyrinogen I <=> Coproporphyrinogen I + 4 CO2 (R04972, EC 4.1.1.37). Catalysed by uroporphyrinogen decarboxylase: hemE.
* Coproporphyrinogen III <=> Coproporphyrin III. Coproporphyrinogen III + 3 Oxygen <=> Coproporphyrin III + 3 Hydrogen peroxide (R04178, EC 1.3.3.15). Catalysed by protoporphyrinogen/coproporphyrinogen III oxidase: hemG.
* Protoporphyrin <=> Magnesium protoporphyrin. ATP + Protoporphyrin + Magnesium cation + H2O <=> ADP + Orthophosphate + Magnesium protoporphyrin + 2 H+ (R03877, EC 6.6.1.1). Catalysed by magnesium chelatase subunit I: I6I65_01495.
* Heme <=> Heme O. Heme + H2O + trans,trans-Farnesyl diphosphate <=> Heme O + Diphosphate (R07411, EC 2.5.1.141). Catalysed by heme o synthase: I6I65_02430.
* Heme O <=> Heme A. Heme O + H2O + 2 Acceptor <=> Heme A + 2 Reduced acceptor (R07412, EC 1.17.99.9). Catalysed by heme a synthase: I6I65_02435.
* Heme <=> Biliverdin. Heme + 6 Reduced ferredoxin + 3 Oxygen + 6 H+ <=> Biliverdin + Fe2+ + CO + 6 Oxidized ferredoxin + 3 H2O (R11579, EC 1.14.15.20). Catalysed by heme oxygenase (biliverdin-producing, ferredoxin): I6I65_07940.
* 3-Phospho-D-glycerate <=> 3-Phospho-D-glyceroyl phosphate. ATP + 3-Phospho-D-glycerate <=> ADP + 3-Phospho-D-glyceroyl phosphate (R01512, EC 2.7.2.3). Catalysed by phosphoglycerate kinase: I6I65_02370.
* 3-Phospho-D-glycerate <=> 3-Phosphonooxypyruvate. 3-Phospho-D-glycerate + NAD+ <=> 3-Phosphonooxypyruvate + NADH + H+ (R01513, EC 1.1.1.95). Catalysed by D-3-phosphoglycerate dehydrogenase / 2-oxoglutarate reductase: I6I65_01025.
* L-Serine <=> Pyruvate. L-Serine <=> Pyruvate + Ammonia (R00220, EC 4.3.1.19). Catalysed by threonine dehydratase: ilvA (I6I65_03690).
* L-Serine <=> O-Phospho-L-serine. O-Phospho-L-serine + H2O <=> L-Serine + Orthophosphate (R00582, EC 3.1.3.3). Catalysed by phosphoserine phosphatase: serB (I6I65_10365).
* O-Phospho-L-serine <=> 3-Phosphonooxypyruvate. O-Phospho-L-serine + 2-Oxoglutarate <=> 3-Phosphonooxypyruvate + L-Glutamate (R04173, EC 2.6.1.52). Catalysed by phosphoserine aminotransferase: serC (I6I65_05470).
* L-Cystathionine <=> L-Homocysteine. L-Cystathionine + H2O <=> L-Homocysteine + Ammonia + Pyruvate (R01286, EC 4.4.1.13). Catalysed by cysteine-S-conjugate beta-lyase: I6I65_04540.
* L-Homocysteine <=> L-Methionine. 5-Methyltetrahydrofolate + L-Homocysteine <=> Tetrahydrofolate + L-Methionine (R00946, EC 2.1.1.13). Catalysed by 5-methyltetrahydrofolate--homocysteine methyltransferase: metH (I6I65_02660).
* 2-(2'-Methylthio)ethylmalic acid <=> 3-(2'-Methylthio)ethylmalic acid (R08620, EC 4.2.1.170). Catalysed by 3-isopropylmalate/(R)-2-methylmalate dehydratase large subunit: leuC.
* 2-Oxo-5-methylthiopentanoic acid <=> Homomethionine. 2-Oxo-5-methylthiopentanoic acid + L-Amino acid <=> Homomethionine + 2-Oxo acid (R08622, EC 2.6.1.-). Catalysed by branched-chain amino acid aminotransferase: I6I65_04020.
* L-Homocysteine <=> L-Methionine. 5-Methyltetrahydropteroyltri-L-glutamate + L-Homocysteine <=> Tetrahydropteroyltri-L-glutamate + L-Methionine (R04405, EC 2.1.1.14). Catalysed by 5-methyltetrahydropteroyltriglutamate--homocysteine methyltransferase: metE (I6I65_06305).
* 2-Phospho-D-glycerate <=> Phosphoenolpyruvate. 2-Phospho-D-glycerate <=> Phosphoenolpyruvate + H2O (R00658, EC 4.2.1.11). Catalysed by enolase 1/2/3: eno (I6I65_04865).
* 2-Phospho-D-glycerate <=> 3-Phospho-D-glycerate (R01518, EC 5.4.2.11). Catalysed by 2,3-bisphosphoglycerate-dependent phosphoglycerate mutase: I6I65_08875.
* Ammonia <=> L-Glutamine. L-Glutamine + H2O <=> L-Glutamate + Ammonia (R00256, EC 3.5.1.2, 6.3.5.5). Catalysed by glutaminase: I6I65_04590; carbamoyl-phosphate synthase large subunit: carB; carbamoyl-phosphate synthase small subunit: carA.
* L-Proline <=> (S)-1-Pyrroline-5-carboxylate. L-Proline + NAD+ <=> (S)-1-Pyrroline-5-carboxylate + NADH + H+ (R01248, EC 1.5.1.2). Catalysed by pyrroline-5-carboxylate reductase: proC (I6I65_08905).
* L-Proline <=> (S)-1-Pyrroline-5-carboxylate. L-Proline + NADP+ <=> (S)-1-Pyrroline-5-carboxylate + NADPH + H+ (R01251, EC 1.5.1.2). Catalysed by pyrroline-5-carboxylate reductase: proC.
* ATP + Glycerol <=> ADP + sn-Glycerol 3-phosphate (R00847, EC 2.7.1.30). Catalysed by glycerol kinase: glpK (I6I65_07100).
* Links sn-Glycerol 3-phosphate and Glycerol. sn-Glycerol 3-phosphate + H2O <=> Glycerol + Orthophosphate (R00841, EC 3.1.3.21). Catalysed by glycerol-1-phosphatase: I6I65_03120.
* Phosphatidate <=> CDP-diacylglycerol. CTP + Phosphatidate <=> Diphosphate + CDP-diacylglycerol (R01799, EC 2.7.7.41). Catalysed by phosphatidate cytidylyltransferase: I6I65_01440.
* CDP-diacylglycerol <=> Phosphatidylcholine. CDP-diacylglycerol + Choline <=> CMP + Phosphatidylcholine (R05794, EC 2.7.8.24). Catalysed by phosphatidylcholine synthase: I6I65_06925.
* Phosphatidate <=> 1-Acyl-sn-glycerol 3-phosphate. Phosphatidate + CoA <=> 1-Acyl-sn-glycerol 3-phosphate + Acyl-CoA (R02241, EC 2.3.1.51). Catalysed by 1-acyl-sn-glycerol-3-phosphate acyltransferase: I6I65_03915.
* Phosphatidylcholine <=> 1,2-Diacyl-sn-glycerol. Phosphatidylcholine + H2O <=> 1,2-Diacyl-sn-glycerol + Choline phosphate (R01312, EC 3.1.4.3). Catalysed by phospholipase C: I6I65_07560.
* 1,2-Diacyl-sn-glycerol <=> Phosphatidate. ATP + 1,2-Diacyl-sn-glycerol <=> ADP + Phosphatidate (R02240, EC 2.7.1.107). Catalysed by diacylglycerol kinase (ATP): I6I65_04525.
* Links Triacylglycerol and 1,2-Diacyl-sn-glycerol. Triacylglycerol + CoA <=> 1,2-Diacyl-sn-glycerol + Acyl-CoA (R02251, EC 2.3.1.20). Catalysed by diacylglycerol O-acyltransferase / trehalose O-mycolyltransferase / mycolyltransferase Ag85: I6I65_07035, I6I65_07055.
* Phosphatidylethanolamine <=> 1,2-Diacyl-sn-glycerol. Phosphatidylethanolamine + H2O <=> 1,2-Diacyl-sn-glycerol + Ethanolamine phosphate (R02052, EC 3.1.4.3). Catalysed by phospholipase C: I6I65_07560.
* ADP <=> ATP. ATP + NDP <=> ADP + Nucleoside triphosphate (R00331, EC 2.7.4.6). Catalysed by nucleoside-diphosphate kinase: ndk (I6I65_10890).
* L-Glutamate 5-semialdehyde <=> L-Glutamyl 5-phosphate. L-Glutamate 5-semialdehyde + Orthophosphate + NADP+ <=> L-Glutamyl 5-phosphate + NADPH + H+ (R03313, EC 1.2.1.41). Catalysed by glutamate-5-semialdehyde dehydrogenase: I6I65_00020.
* N-Acetyl-L-glutamate 5-semialdehyde <=> N-Acetyl-L-glutamate 5-phosphate. N-Acetyl-L-glutamate 5-semialdehyde + Orthophosphate + NADP+ <=> N-Acetyl-L-glutamate 5-phosphate + NADPH + H+ (R03443, EC 1.2.1.38). Catalysed by N-acetyl-gamma-glutamyl-phosphate reductase: I6I65_03220.
* S-Adenosylmethioninamine + Putrescine <=> Spermidine. S-Adenosylmethioninamine + Putrescine <=> 5'-Methylthioadenosine + Spermidine (R01920, EC 2.5.1.16). Catalysed by spermidine synthase: I6I65_06185.
* sn-Glycerol 3-phosphate <=> Glycerone phosphate. sn-Glycerol 3-phosphate + NAD+ <=> Glycerone phosphate + NADH + H+ (R00842, EC 1.1.1.94). Catalysed by glycerol-3-phosphate dehydrogenase (NAD(P)+): I6I65_01220.
* sn-Glycerol 3-phosphate <=> Glycerone phosphate. sn-Glycerol 3-phosphate + NADP+ <=> Glycerone phosphate + NADPH + H+ (R00844, EC 1.1.1.94). Catalysed by glycerol-3-phosphate dehydrogenase (NAD(P)+): I6I65_01220.
* sn-Glycerol 3-phosphate <=> Glycerone phosphate. sn-Glycerol 3-phosphate + FAD <=> Glycerone phosphate + FADH2 (R00848, EC 1.1.5.3). Catalysed by glycerol-3-phosphate dehydrogenase: I6I65_04535, I6I65_07090.
* D-Ribulose 5-phosphate <=> D-Xylulose 5-phosphate (R01529, EC 5.1.3.1). Catalysed by ribulose-phosphate 3-epimerase: rpe (I6I65_02315).
* 2-Polyprenyl-6-methoxy-1,4-benzoquinone <=> 2-Polyprenyl-3-methyl-6-methoxy-1,4-benzoquinone. 2-Polyprenyl-6-methoxy-1,4-benzoquinone + S-Adenosyl-L-methionine <=> 2-Polyprenyl-3-methyl-6-methoxy-1,4-benzoquinone + S-Adenosyl-L-homocysteine (R08774). Catalysed by demethylmenaquinone methyltransferase / 2-methoxy-6-polyprenyl-1,4-benzoquinol methylase: I6I65_09110.
* D-Fructose 6-phosphate <=> D-Fructose 1,6-bisphosphate. ATP + D-Fructose 6-phosphate <=> ADP + D-Fructose 1,6-bisphosphate (R00756, EC 2.7.1.11). Catalysed by ATP-dependent phosphofructokinase / diphosphate-dependent phosphofructokinase: I6I65_00955.
* D-Fructose 1,6-bisphosphate <=> Glycerone phosphate + D-Glyceraldehyde 3-phosphate (R01068, EC 4.1.2.13). Catalysed by fructose-bisphosphate aldolase, class I: I6I65_06600.
* D-Glyceraldehyde 3-phosphate <=> Glycerone phosphate (R01015, EC 5.3.1.1). Catalysed by triosephosphate isomerase (TIM): I6I65_02375.
* D-Glyceraldehyde 3-phosphate <=> 3-Phospho-D-glyceroyl phosphate. D-Glyceraldehyde 3-phosphate + Orthophosphate + NAD+ <=> 3-Phospho-D-glyceroyl phosphate + NADH + H+ (R01061, EC 1.2.1.12). Catalysed by glyceraldehyde 3-phosphate dehydrogenase (phosphorylating): gap (I6I65_02365), I6I65_04975.
* D-Glyceraldehyde 3-phosphate + D-Fructose 6-phosphate <=> D-Erythrose 4-phosphate + D-Xylulose 5-phosphate. D-Fructose 6-phosphate + D-Glyceraldehyde 3-phosphate <=> D-Erythrose 4-phosphate + D-Xylulose 5-phosphate (R01067, EC 2.2.1.1). Catalysed by transketolase: I6I65_02425.
* D-Glyceraldehyde 3-phosphate + Sedoheptulose 7-phosphate <=> D-Xylulose 5-phosphate + D-Ribose 5-phosphate. Sedoheptulose 7-phosphate + D-Glyceraldehyde 3-phosphate <=> D-Ribose 5-phosphate + D-Xylulose 5-phosphate (R01641, EC 2.2.1.1). Catalysed by transketolase: I6I65_02425.
* D-Ribose 5-phosphate <=> 5-Phospho-alpha-D-ribose 1-diphosphate. ATP + D-Ribose 5-phosphate <=> AMP + 5-Phospho-alpha-D-ribose 1-diphosphate (R01049, EC 2.7.6.1). Catalysed by ribose-phosphate pyrophosphokinase: I6I65_04900.
* D-Ribose 5-phosphate <=> D-Ribulose 5-phosphate (R01056, EC 5.3.1.6). Catalysed by ribose 5-phosphate isomerase B: I6I65_10815.
* D-Glyceraldehyde 3-phosphate + Sedoheptulose 7-phosphate <=> D-Erythrose 4-phosphate + D-Fructose 6-phosphate. Sedoheptulose 7-phosphate + D-Glyceraldehyde 3-phosphate <=> D-Erythrose 4-phosphate + D-Fructose 6-phosphate (R08575, EC 2.2.1.2). Catalysed by transaldolase: tal (I6I65_02420).
* D-Fructose 6-phosphate <=> D-Fructose 1,6-bisphosphate. D-Fructose 1,6-bisphosphate + H2O <=> D-Fructose 6-phosphate + Orthophosphate (R00762, EC 3.1.3.11). Catalysed by fructose-1,6-bisphosphatase II: glpX (I6I65_04720).
* D-Fructose 6-phosphate <=> D-Fructose 1,6-bisphosphate. Diphosphate + D-Fructose 6-phosphate <=> Orthophosphate + D-Fructose 1,6-bisphosphate (R00764, EC 2.7.1.90). Catalysed by ATP-dependent phosphofructokinase / diphosphate-dependent phosphofructokinase: I6I65_00955.
* 2-Oxoadipate <=> Glutaryl-CoA. 2-Oxoadipate + CoA + NAD+ <=> Glutaryl-CoA + CO2 + NADH + H+ (R01933, EC 1.2.1.-). Catalysed by dihydrolipoyl dehydrogenase: lpdA.
* Indole <=> L-Tryptophan. L-Serine + Indole <=> L-Tryptophan + H2O (R00674, EC 4.2.1.20). Catalysed by tryptophan synthase alpha chain: I6I65_03475; tryptophan synthase beta chain: trpB.
* meso-2,6-Diaminoheptanedioate <=> L-2-Amino-6-oxoheptanedioate. meso-2,6-Diaminoheptanedioate + NADP+ + H2O <=> L-2-Amino-6-oxoheptanedioate + Ammonia + NADPH + H+ (R02755, EC 1.4.1.16). Catalysed by diaminopimelate dehydrogenase: I6I65_08150.
* Propanoyl-CoA <=> (S)-Methylmalonyl-CoA. ATP + Propanoyl-CoA + HCO3- <=> ADP + Orthophosphate + (S)-Methylmalonyl-CoA (R01859, EC 6.4.1.3). Catalysed by acetyl-CoA/propionyl-CoA/long-chain acyl-CoA carboxylase, biotin carboxylase, biotin carboxyl carrier protein: I6I65_05350; propionyl-CoA/long-chain acyl-CoA carboxylase carboxyl transferase subunit: I6I65_05315, I6I65_05320; acyl-CoA carboxylase epsilon subunit: I6I65_05325.
* Prephenate <=> 3-(4-Hydroxyphenyl)pyruvate. Prephenate + NAD+ <=> 3-(4-Hydroxyphenyl)pyruvate + CO2 + NADH + H+ (R01728, EC 1.3.1.12). Catalysed by prephenate dehydrogenase: I6I65_08130.
* Isocitrate <=> Oxalosuccinate. Isocitrate + NADP+ <=> Oxalosuccinate + NADPH + H+ (R01899, EC 1.1.1.42). Catalysed by isocitrate dehydrogenase: I6I65_09755.
* Oxalosuccinate <=> 2-Oxoglutarate. Oxalosuccinate <=> 2-Oxoglutarate + CO2 (R00268, EC 1.1.1.42). Catalysed by isocitrate dehydrogenase: I6I65_09755.
* (S)-Malate <=> Oxaloacetate. (S)-Malate + Quinone <=> Oxaloacetate + Hydroquinone (R00361, EC 1.1.5.4). Catalysed by malate dehydrogenase (quinone): mqo (I6I65_01490).
* (S)-Malate <=> Fumarate. (S)-Malate <=> Fumarate + H2O (R01082, EC 4.2.1.2). Catalysed by fumarate hydratase, class II: I6I65_04725.
* D-Glucose 1-phosphate <=> alpha-D-Glucose 6-phosphate (R00959, EC 5.4.2.2). Catalysed by phosphoglucomutase: I6I65_10285.
* alpha-D-Glucose 6-phosphate <=> beta-D-Glucose 6-phosphate (R02739, EC 5.3.1.9). Catalysed by glucose-6-phosphate isomerase: pgi (I6I65_09860).
* beta-D-Glucose 6-phosphate <=> D-Glucono-1,5-lactone 6-phosphate. beta-D-Glucose 6-phosphate + NADP+ <=> D-Glucono-1,5-lactone 6-phosphate + NADPH + H+ (R02736, EC 1.1.1.363, 1.1.1.49). Catalysed by glucose-6-phosphate 1-dehydrogenase: I6I65_02400.
* D-Glucono-1,5-lactone 6-phosphate <=> 6-Phospho-D-gluconate. D-Glucono-1,5-lactone 6-phosphate + H2O <=> 6-Phospho-D-gluconate (R02035, EC 3.1.1.31). Catalysed by 6-phosphogluconolactonase: pgl (I6I65_02390).
* 6-Phospho-D-gluconate <=> D-Ribulose 5-phosphate. 6-Phospho-D-gluconate + NADP+ <=> D-Ribulose 5-phosphate + CO2 + NADPH + H+ (R01528, EC 1.1.1.44). Catalysed by 6-phosphogluconate dehydrogenase: gndA (I6I65_02895).
* 6-Phospho-D-gluconate <=> D-Ribulose 5-phosphate. 6-Phospho-D-gluconate + NAD+ <=> D-Ribulose 5-phosphate + CO2 + NADH + H+ (R10221, EC 1.1.1.343). Catalysed by 6-phosphogluconate dehydrogenase: gndA.
* beta-D-Glucose 6-phosphate <=> D-Glucono-1,5-lactone 6-phosphate. beta-D-Glucose 6-phosphate + NAD+ <=> D-Glucono-1,5-lactone 6-phosphate + NADH + H+ (R10907, EC 1.1.1.363). Catalysed by glucose-6-phosphate 1-dehydrogenase: I6I65_02400.
* alpha-D-Glucose 6-phosphate <=> beta-D-Fructose 6-phosphate (R02740, EC 5.3.1.9). Catalysed by glucose-6-phosphate isomerase: pgi.
* alpha-D-Glucose 6-phosphate <=> D-Fructose 6-phosphate (R13199, EC 5.3.1.9). Catalysed by glucose-6-phosphate isomerase: pgi.
* D-Glucose 1-phosphate <=> D-Glucose 6-phosphate (R08639, EC 5.4.2.2). Catalysed by phosphoglucomutase: I6I65_10285.
* D-Glucose 6-phosphate <=> D-Glucose. ATP + D-Glucose <=> ADP + D-Glucose 6-phosphate (R00299, EC 2.7.1.2). Catalysed by glucokinase: I6I65_03920.
* D-Glucose 6-phosphate <=> D-Fructose 6-phosphate (R00771, EC 5.3.1.9). Catalysed by glucose-6-phosphate isomerase: pgi.
* D-Glucose 6-phosphate <=> 1D-myo-Inositol 3-phosphate (R07324, EC 5.5.1.4). Catalysed by myo-inositol-1-phosphate synthase: I6I65_07390.
* 1D-myo-Inositol 3-phosphate <=> myo-Inositol. 1D-myo-Inositol 3-phosphate + H2O <=> myo-Inositol + Orthophosphate (R01187, EC 3.1.3.25). Catalysed by myo-inositol-1(or 4)-monophosphatase: I6I65_01920, I6I65_03510.
* Starch <=> D-Glucose 1-phosphate. Starch + Orthophosphate <=> Amylose + D-Glucose 1-phosphate (R02111, EC 2.4.1.1). Catalysed by glycogen phosphorylase: I6I65_00920; 4-alpha-glucanotransferase: malQ (I6I65_04480).
* Starch <=> Maltose + Dextrin. Starch <=> Dextrin + Maltose (R02112, EC 3.2.1.1, 3.2.1.133). Catalysed by cyclomaltodextrinase / maltogenic alpha-amylase / neopullulanase: I6I65_00345; maltose alpha-D-glucosyltransferase / alpha-amylase: treS (I6I65_04510).
* Maltodextrin <=> Maltose. Maltodextrin + H2O <=> Maltose (R11262, EC 3.2.1.1, 3.2.1.133). Catalysed by cyclomaltodextrinase / maltogenic alpha-amylase / neopullulanase: I6I65_00345; maltose alpha-D-glucosyltransferase / alpha-amylase: treS.
* L-Homoserine <=> O-Succinyl-L-homoserine. Succinyl-CoA + L-Homoserine <=> CoA + O-Succinyl-L-homoserine (R01777, EC 2.3.1.46). Catalysed by homoserine O-acetyltransferase/O-succinyltransferase: I6I65_09745.
* Succinate <=> Fumarate. Quinone + Succinate <=> Hydroquinone + Fumarate (R02164, EC 1.3.5.1). Catalysed by succinate dehydrogenase flavoprotein subunit: I6I65_08815; succinate dehydrogenase iron-sulfur subunit: I6I65_08820; succinate dehydrogenase cytochrome b subunit: I6I65_08810.
* Succinate <=> Succinyl-CoA. Succinyl-CoA + Acetate <=> Acetyl-CoA + Succinate (R10343, EC 2.8.3.18). Catalysed by succinyl-CoA:acetate CoA-transferase: I6I65_01030, I6I65_01040.
* L-Threonine <=> 2-Oxobutanoate. L-Threonine <=> 2-Oxobutanoate + Ammonia (R00996, EC 4.3.1.19). Catalysed by threonine dehydratase: ilvA.
* Fe-coproporphyrin III <=> Coproporphyrin III. Fe-coproporphyrin III + 2 H+ <=> Coproporphyrin III + Fe2+ (R11329, EC 4.99.1.9). Catalysed by protoporphyrin/coproporphyrin ferrochelatase: I6I65_02560.
* Aminofructose 6-phosphate <=> Iminoerythrose 4-phosphate. Aminofructose 6-phosphate + D-Ribose 5-phosphate <=> Iminoerythrose 4-phosphate + Sedoheptulose 7-phosphate (R06590, EC 2.2.1.1). Catalysed by transketolase: I6I65_02425.
* AMP <=> ADP. ATP + AMP <=> 2 ADP (R00127, EC 2.7.4.3). Catalysed by adenylate kinase: I6I65_09415.
* IMP <=> 1-(5'-Phosphoribosyl)-5-formamido-4-imidazolecarboxamide. IMP + H2O <=> 1-(5'-Phosphoribosyl)-5-formamido-4-imidazolecarboxamide (R01127, EC 3.5.4.10). Catalysed by phosphoribosylaminoimidazolecarboxamide formyltransferase / IMP cyclohydrolase: purH (I6I65_09900).
* IMP <=> Xanthosine 5'-phosphate. IMP + NAD+ + H2O <=> Xanthosine 5'-phosphate + NADH + H+ (R01130, EC 1.1.1.205). Catalysed by IMP dehydrogenase: guaB (I6I65_09655), I6I65_09660.
* Xanthosine 5'-phosphate <=> Xanthine. Xanthosine 5'-phosphate + Diphosphate <=> Xanthine + 5-Phospho-alpha-D-ribose 1-diphosphate (R02142, EC 2.4.2.8). Catalysed by hypoxanthine phosphoribosyltransferase: hpt (I6I65_06265).
* Xanthosine <=> Xanthine. Xanthosine + H2O <=> Xanthine + D-Ribose (R02143, EC 3.2.2.1). Catalysed by purine nucleosidase: I6I65_06505.
* Xanthosine <=> Xanthine. Xanthosine + Orthophosphate <=> Xanthine + alpha-D-Ribose 1-phosphate (R02297, EC 2.4.2.1). Catalysed by purine-nucleoside phosphorylase: deoD (I6I65_10345).
* L-Asparagine <=> L-Aspartate. L-Asparagine + H2O <=> L-Aspartate + Ammonia (R00485, EC 3.5.1.1). Catalysed by L-asparaginase: I6I65_03745.
* Sulfate <=> Adenylyl sulfate. ATP + Sulfate <=> Diphosphate + Adenylyl sulfate (R00529, EC 2.7.7.4). Catalysed by sulfate adenylyltransferase subunit 1: I6I65_06465; sulfate adenylyltransferase subunit 2: I6I65_06470.
* L-Asparagine <=> L-Aspartate. ATP + L-Aspartate + L-Glutamine + H2O <=> AMP + Diphosphate + L-Asparagine + L-Glutamate (R00578, EC 6.3.5.4). Catalysed by asparagine synthase (glutamine-hydrolysing): I6I65_00755, asnB (I6I65_03985).
* (S)-Lactate <=> Pyruvate. (S)-Lactate + NAD+ <=> Pyruvate + NADH + H+ (R00703, EC 1.1.1.27). Catalysed by L-lactate dehydrogenase: I6I65_01135, I6I65_07200.
* Ethanol <=> Acetaldehyde. Ethanol + NAD+ <=> Acetaldehyde + NADH + H+ (R00754, EC 1.1.1.1). Catalysed by alcohol dehydrogenase, propanol-preferring: adhP (I6I65_06670).
* 5-Phosphoribosylamine <=> 5-Phospho-alpha-D-ribose 1-diphosphate. 5-Phosphoribosylamine + Diphosphate + L-Glutamate <=> L-Glutamine + 5-Phospho-alpha-D-ribose 1-diphosphate + H2O (R01072, EC 2.4.2.14). Catalysed by amidophosphoribosyltransferase: I6I65_05730.
* L-Leucine <=> 4-Methyl-2-oxopentanoate. L-Leucine + 2-Oxoglutarate <=> 4-Methyl-2-oxopentanoate + L-Glutamate (R01090, EC 2.6.1.42). Catalysed by branched-chain amino acid aminotransferase: I6I65_04020.
* Butanoyl-CoA <=> Crotonoyl-CoA. Butanoyl-CoA + FAD <=> FADH2 + Crotonoyl-CoA (R01175, EC 1.3.8.7). Catalysed by acyl-CoA dehydrogenase: I6I65_06165.
* alpha-D-Glucose <=> beta-D-Glucose (R01602, EC 5.1.3.3). Catalysed by aldose 1-epimerase: I6I65_01605.
* beta-D-Glucose <=> beta-D-Glucose 6-phosphate. ATP + beta-D-Glucose <=> ADP + beta-D-Glucose 6-phosphate (R01600, EC 2.7.1.2). Catalysed by glucokinase: I6I65_03920.
* beta-D-Glucose <=> beta-D-Glucose 6-phosphate. Polyphosphate + beta-D-Glucose <=> Polyphosphate + beta-D-Glucose 6-phosphate (R02187, EC 2.7.1.63). Catalysed by polyphosphate glucokinase: I6I65_01915.
* Apo-[acyl-carrier protein] <=> Acyl-carrier protein. CoA + Apo-[acyl-carrier protein] <=> Adenosine 3',5'-bisphosphate + Acyl-carrier protein (R01625, EC 2.7.8.7). Catalysed by holo-[acyl-carrier protein] synthase: I6I65_10475.
* alpha-D-Glucose <=> alpha-D-Glucose 6-phosphate. ATP + alpha-D-Glucose <=> ADP + alpha-D-Glucose 6-phosphate (R01786, EC 2.7.1.2). Catalysed by glucokinase: I6I65_03920.
* (S)-3-Hydroxybutanoyl-CoA <=> Acetoacetyl-CoA. (S)-3-Hydroxybutanoyl-CoA + NAD+ <=> Acetoacetyl-CoA + NADH + H+ (R01975, EC 1.1.1.35). Catalysed by 3-hydroxyacyl-CoA dehydrogenase / enoyl-CoA hydratase / 3-hydroxybutyryl-CoA epimerase: I6I65_06840.
* alpha-D-Glucose <=> alpha-D-Glucose 6-phosphate. Polyphosphate + alpha-D-Glucose <=> Polyphosphate + alpha-D-Glucose 6-phosphate (R02189, EC 2.7.1.63). Catalysed by polyphosphate glucokinase: I6I65_01915.
* N-Acetylornithine <=> N-Acetyl-L-glutamate 5-semialdehyde. N-Acetylornithine + 2-Oxoglutarate <=> N-Acetyl-L-glutamate 5-semialdehyde + L-Glutamate (R02283, EC 2.6.1.11). Catalysed by acetylornithine/N-succinyldiaminopimelate aminotransferase: I6I65_03205.
* (S)-3-Hydroxybutanoyl-CoA <=> Crotonoyl-CoA. (S)-3-Hydroxybutanoyl-CoA <=> Crotonoyl-CoA + H2O (R03026, EC 4.2.1.17). Catalysed by enoyl-CoA hydratase: I6I65_06655; 3-hydroxyacyl-CoA dehydrogenase / enoyl-CoA hydratase / 3-hydroxybutyryl-CoA epimerase: I6I65_06840.
* (S)-2-Methylbutanoyl-CoA <=> 2-Methylbut-2-enoyl-CoA. (S)-2-Methylbutanoyl-CoA + Acceptor <=> 2-Methylbut-2-enoyl-CoA + Reduced acceptor (R03172, EC 1.3.8.5, 1.3.8.7). Catalysed by acyl-CoA dehydrogenase: I6I65_06165; short-chain 2-methylacyl-CoA dehydrogenase: I6I65_09920.
* 5-Phosphoribosylamine <=> 5'-Phosphoribosylglycinamide. ATP + 5-Phosphoribosylamine + Glycine <=> ADP + Orthophosphate + 5'-Phosphoribosylglycinamide (R04144, EC 6.3.4.13). Catalysed by phosphoribosylamine---glycine ligase: purD (I6I65_05920).
* 5'-Phosphoribosylglycinamide <=> 5'-Phosphoribosyl-N-formylglycinamide. 10-Formyltetrahydrofolate + 5'-Phosphoribosylglycinamide <=> Tetrahydrofolate + 5'-Phosphoribosyl-N-formylglycinamide (R04325, EC 2.1.2.2). Catalysed by phosphoribosylglycinamide formyltransferase 1: I6I65_09895.
* 5'-Phosphoribosyl-N-formylglycinamide <=> 2-(Formamido)-N1-(5'-phosphoribosyl)acetamidine. ATP + 5'-Phosphoribosyl-N-formylglycinamide + L-Glutamine + H2O <=> ADP + Orthophosphate + 2-(Formamido)-N1-(5'-phosphoribosyl)acetamidine + L-Glutamate (R04463, EC 6.3.5.3). Catalysed by phosphoribosylformylglycinamidine synthase: I6I65_08110.
* 2-(Formamido)-N1-(5'-phosphoribosyl)acetamidine <=> Aminoimidazole ribotide. ATP + 2-(Formamido)-N1-(5'-phosphoribosyl)acetamidine <=> ADP + Orthophosphate + Aminoimidazole ribotide (R04208, EC 6.3.3.1). Catalysed by phosphoribosylformylglycinamidine cyclo-ligase: I6I65_05725.
* Aminoimidazole ribotide <=> 5-Carboxyamino-1-(5-phospho-D-ribosyl)imidazole. ATP + Aminoimidazole ribotide + HCO3- <=> ADP + Orthophosphate + 5-Carboxyamino-1-(5-phospho-D-ribosyl)imidazole (R07404, EC 6.3.4.18). Catalysed by 5-(carboxyamino)imidazole ribonucleotide synthase: I6I65_05300.
* 5-Carboxyamino-1-(5-phospho-D-ribosyl)imidazole <=> 1-(5-Phospho-D-ribosyl)-5-amino-4-imidazolecarboxylate (R07405, EC 5.4.99.18). Catalysed by 5-(carboxyamino)imidazole ribonucleotide mutase: purE (I6I65_05295).
* 1-(5-Phospho-D-ribosyl)-5-amino-4-imidazolecarboxylate <=> 1-(5'-Phosphoribosyl)-5-amino-4-(N-succinocarboxamide)-imidazole. ATP + 1-(5-Phospho-D-ribosyl)-5-amino-4-imidazolecarboxylate + L-Aspartate <=> ADP + Orthophosphate + 1-(5'-Phosphoribosyl)-5-amino-4-(N-succinocarboxamide)-imidazole (R04591, EC 6.3.2.6). Catalysed by phosphoribosylaminoimidazole-succinocarboxamide synthase: I6I65_05775.
* 1-(5'-Phosphoribosyl)-5-amino-4-(N-succinocarboxamide)-imidazole <=> 1-(5'-Phosphoribosyl)-5-amino-4-imidazolecarboxamide. 1-(5'-Phosphoribosyl)-5-amino-4-(N-succinocarboxamide)-imidazole <=> Fumarate + 1-(5'-Phosphoribosyl)-5-amino-4-imidazolecarboxamide (R04559, EC 4.3.2.2). Catalysed by adenylosuccinate lyase: I6I65_05825.
* 1-(5'-Phosphoribosyl)-5-amino-4-imidazolecarboxamide <=> 1-(5'-Phosphoribosyl)-5-formamido-4-imidazolecarboxamide. 10-Formyltetrahydrofolate + 1-(5'-Phosphoribosyl)-5-amino-4-imidazolecarboxamide <=> Tetrahydrofolate + 1-(5'-Phosphoribosyl)-5-formamido-4-imidazolecarboxamide (R04560, EC 2.1.2.3). Catalysed by phosphoribosylaminoimidazolecarboxamide formyltransferase / IMP cyclohydrolase: purH.
* 5'-Phosphoribosylglycinamide <=> 5'-Phosphoribosyl-N-formylglycinamide. Formate + ATP + 5'-Phosphoribosylglycinamide <=> ADP + Orthophosphate + 5'-Phosphoribosyl-N-formylglycinamide (R06974, EC 6.3.1.21). Catalysed by phosphoribosylglycinamide formyltransferase 2: purT (I6I65_06500).
* (2S,3S)-3-Hydroxy-2-methylbutanoyl-CoA <=> 2-Methylacetoacetyl-CoA. (2S,3S)-3-Hydroxy-2-methylbutanoyl-CoA + NAD+ <=> 2-Methylacetoacetyl-CoA + NADH + H+ (R04203, EC 1.1.1.35). Catalysed by 3-hydroxyacyl-CoA dehydrogenase / enoyl-CoA hydratase / 3-hydroxybutyryl-CoA epimerase: I6I65_06840.
* (2S,3S)-3-Hydroxy-2-methylbutanoyl-CoA <=> 2-Methylbut-2-enoyl-CoA. (2S,3S)-3-Hydroxy-2-methylbutanoyl-CoA <=> 2-Methylbut-2-enoyl-CoA + H2O (R04204, EC 4.2.1.17). Catalysed by enoyl-CoA hydratase: I6I65_06655; 3-hydroxyacyl-CoA dehydrogenase / enoyl-CoA hydratase / 3-hydroxybutyryl-CoA epimerase: I6I65_06840.
* 2-Octaprenyl-6-methoxy-1,4-benzoquinone <=> 2-Octaprenyl-3-methyl-6-methoxy-1,4-benzoquinone. 2-Octaprenyl-6-methoxy-1,4-benzoquinone + S-Adenosyl-L-methionine <=> 2-Octaprenyl-3-methyl-6-methoxy-1,4-benzoquinone + S-Adenosyl-L-homocysteine (R04990). Catalysed by demethylmenaquinone methyltransferase / 2-methoxy-6-polyprenyl-1,4-benzoquinol methylase: I6I65_09110.
* Very-long-chain acyl-CoA <=> Very-long-chain alpha-carboxyacyl-CoA. ATP + Very-long-chain acyl-CoA + HCO3- <=> ADP + Orthophosphate + Very-long-chain alpha-carboxyacyl-CoA (R13256, EC 6.4.1.-). Catalysed by acetyl-CoA/propionyl-CoA/long-chain acyl-CoA carboxylase, biotin carboxylase, biotin carboxyl carrier protein: I6I65_05350; propionyl-CoA/long-chain acyl-CoA carboxylase carboxyl transferase subunit: I6I65_05315, I6I65_05320; acyl-CoA carboxylase epsilon subunit: I6I65_05325.
* Trehalose monomycolate <=> Trehalose dimycolate + alpha,alpha-Trehalose. 2 Trehalose monomycolate <=> alpha,alpha-Trehalose + Trehalose dimycolate (R13277, EC 2.3.1.122). Catalysed by diacylglycerol O-acyltransferase / trehalose O-mycolyltransferase / mycolyltransferase Ag85: I6I65_07035, I6I65_07055.
* Links Sinigrin and Sinigrin-6-phosphate. Sinigrin + Protein N(pi)-phospho-L-histidine <=> Sinigrin-6-phosphate + Protein histidine (R13791, EC 2.7.1.-). Catalysed by beta-glucoside PTS system EIICBA component: I6I65_04105.
* UDP-glucose <=> D-Glucose 1-phosphate. UTP + D-Glucose 1-phosphate <=> Diphosphate + UDP-glucose (R00289, EC 2.7.7.9). Catalysed by UTP--glucose-1-phosphate uridylyltransferase: I6I65_05205.
* Prephytoene diphosphate <=> all-trans-Phytoene + Diphosphate (R07270, EC 2.5.1.32). Catalysed by 15-cis-phytoene synthase: I6I65_03890.
* Enzyme N6-(dihydrolipoyl)lysine + NAD+ <=> Enzyme N6-(lipoyl)lysine + NADH + H+ (R07618, EC 1.8.1.4). Catalysed by dihydrolipoyl dehydrogenase: lpdA.

The pathway described above: Biosynthesis of secondary metabolites - Corynebacterium amycolatum
KEGG pathway camc01110

[Modules complete in this genome]
* Valine/isoleucine biosynthesis, pyruvate => valine / 2-oxobutanoate => isoleucine (M00019)
* Cysteine biosynthesis, serine => cysteine (M00021)
* C10-C20 isoprenoid biosynthesis, bacteria (M00364)
* C10-C20 isoprenoid biosynthesis, archaea (M00365)
* Histidine biosynthesis, PRPP => histidine (M00026)
* Glyoxylate cycle (M00012)
* Pantothenate biosynthesis, valine/L-aspartate => pantothenate (M00119)
* Threonine biosynthesis, aspartate => homoserine => threonine (M00018)
* C5 isoprenoid biosynthesis, mevalonate pathway (M00095)
* Lycopene biosynthesis, geranylgeranyl-PP => lycopene (M00097)
* Leucine biosynthesis, 2-oxoisovalerate => 2-oxoisocaproate (M00432)
* Siroheme biosynthesis, glutamyl-tRNA => siroheme (M00846)
* dTDP-L-Rha biosynthesis, Glc-1P => dTDP-L-Rha (M00793)

[Related pathways]
* Glycolysis / Gluconeogenesis; Citrate cycle (TCA cycle); Pentose phosphate pathway; Ubiquinone and other terpenoid-quinone biosynthesis; Arginine biosynthesis; Purine metabolism; Alanine, aspartate and glutamate metabolism; Glycine, serine and threonine metabolism; Monobactam biosynthesis; Cysteine and methionine metabolism; Valine, leucine and isoleucine degradation; Valine, leucine and isoleucine biosynthesis; Lysine biosynthesis; Carbapenem biosynthesis; Histidine metabolism; Tryptophan metabolism; Phenylalanine, tyrosine and tryptophan biosynthesis; Novobiocin biosynthesis; Cyanoamino acid metabolism; Starch and sucrose metabolism; Streptomycin biosynthesis; Polyketide sugar unit biosynthesis; Acarbose and validamycin biosynthesis; Glycerophospholipid metabolism; Glyoxylate and dicarboxylate metabolism; Butanoate metabolism; Riboflavin metabolism; Pantothenate and CoA biosynthesis; Porphyrin metabolism; Terpenoid backbone biosynthesis; Carotenoid biosynthesis
